Caprolactam degradation - Brucella abortus 63 75
KEGG pathway babt00930
Organism: Brucella abortus 63 75 (Prokaryotes > Bacteria > Alphaproteobacteria > Brucella)
Derived from the reference map by orthology, which does not show that the pathway is active here.
Class: Metabolism > Xenobiotics biodegradation and metabolism

Reactions
5-Carboxy-2-pentenoyl-CoA => (3S)-3-Hydroxyadipyl-CoA. 5-Carboxy-2-pentenoyl-CoA + H2O <=> (3S)-3-Hydroxyadipyl-CoA (R06942, EC 4.2.1.17). Catalysed by enoyl-CoA hydratase: DK49_1871, DK49_3086; 3-hydroxyacyl-CoA dehydrogenase / enoyl-CoA hydratase / 3-hydroxybutyryl-CoA epimerase: DK49_2808.
(3S)-3-Hydroxyadipyl-CoA => 3-Oxoadipyl-CoA. (3S)-3-Hydroxyadipyl-CoA + NAD+ <=> 3-Oxoadipyl-CoA + NADH + H+ (R06941, EC 1.1.1.35). Catalysed by 3-hydroxyacyl-CoA dehydrogenase / enoyl-CoA hydratase / 3-hydroxybutyryl-CoA epimerase: DK49_2808.
